One subsystem of SRR9222456.asm1 (Gibbons-Lab/2021_microbiome_course_data), a genome-scale metabolic model of an organism or community that the file does not name: 118 reactions and 60 genes.
The model file names no subsystems; reactions are grouped by the subsystem or pathway that their identifiers have in BiGG, VMH, KEGG or MetaCyc, so a group may be only a fragment of its pathway.

1. 2',3'-cyclic-nucleotide phosphodiesterase (UMP) (periplasm), EC 3.1.4.16
   2',3'-Cyclic UMP + H2O → 3 UMP + H+  (periplasm)
   Genes: k79_109_40

2. 3'-nucleotidase (UMP) (periplasm), EC 3.1.3.6
   3 UMP + H2O → Phosphate + Uridine  (periplasm)
   Genes: k79_109_40 or k79_19_92

3. 2',3'-cyclic-nucleotide phosphodiesterase (CMP) (periplasm), EC 3.1.4.16
   2',3'-Cyclic CMP + H2O → 3 CMP + H+  (periplasm)
   Genes: k79_109_40

4. 3'-nucleotidase (CMP) (periplasm), EC 3.1.3.6
   3 CMP + H2O → Cytidine + Phosphate  (periplasm)
   Genes: k79_100_127 or k79_109_40 or k79_19_92

5. 2',3'-cyclic-nucleotide phosphodiesterase (AMP) (periplasm), EC 3.1.4.16
   2',3'-Cyclic AMP + H2O → 3 AMP + H+  (periplasm)
   Genes: k79_109_40

6. 3'-nucleotidase (AMP) (periplasm), EC 3.1.3.6
   3 AMP + H2O → Adenosine + Phosphate  (periplasm)
   Genes: k79_100_127 or k79_109_40 or k79_19_92

7. 2',3'-cyclic-nucleotide phosphodiesterase (GMP) (periplasm), EC 3.1.4.16
   2',3'-Cyclic GMP + H2O → Guanosine 3 phosphate + H+  (periplasm)
   Genes: k79_109_40

8. 3'-nucleotidase (GMP) (periplasm), EC 3.1.3.6
   Guanosine 3 phosphate + H2O → Guanosine + Phosphate  (periplasm)
   Genes: k79_109_40 or k79_19_92

9. Adenylate kinase, EC 2.7.4.3
   AMP + ATP ⇌ 2 ADP  (cytosol)
   Genes: k79_135_56

10. Adentylate kinase (GTP), EC 2.7.4.10, 2.7.4.4
   AMP + GTP ⇌ ADP + GDP  (cytosol)
   Genes: k79_135_56 or k79_143_64

11. Adenylate cyclase, EC 4.6.1.1
   ATP → CAMP + Diphosphate  (cytosol)
   Genes: k79_82_4

12. 3',5'-cyclic-nucleotide phosphodiesterase, EC 3.1.4.17, 3.1.4.53
   CAMP + H2O → AMP + H+  (cytosol)
   Genes: k79_53_62 or k79_77_121

13. ADPribose diphosphatase, EC 3.6.1.13
   ADPribose + H2O → AMP + 2 H+ + Alpha-D-Ribose 5-phosphate  (cytosol)
   Genes: k79_109_77 or k79_135_81

14. Ap4A synthetase, EC 2.7.7
   2 ATP + H+ → P1,P4-Bis(5'-adenosyl) tetraphosphate + Diphosphate  (cytosol)
   Genes: k79_27_18

15. Ap4A hydrolase, EC 3.6.1.41
   P1,P4-Bis(5'-adenosyl) tetraphosphate + H2O → 2 ADP + 2 H+  (cytosol)

16. ATP amine hydrolysis (spontaneous), EC 3.5.4.17, 3.5.4.18
   ATP + H2O + H+ → ITP + Ammonium  (cytosol)
   Genes: none (spontaneous)

17. Adentylate kinase (ITP)
   AMP + ITP ⇌ ADP + IDP  (cytosol)
   Genes: k79_135_56

18. Nucleoside-triphosphatase (ITP), EC 3.6.1.5
   H2O + ITP → H+ + IDP + Phosphate  (cytosol)
   Genes: k79_143_50

19. Nucleoside triphosphate pyrophosphorylase (itp), EC 3.6.1.-, 3.6.1.8, 3.6.1.9
   H2O + ITP → H+ + IMP + Diphosphate  (cytosol)
   Genes: k79_46_58

20. 5'-nucleotidase (IMP), EC 3.1.3.5, 3.1.3.99
   H2O + IMP → Inosine + Phosphate  (cytosol)
   Genes: k79_100_127 or k79_105_20 or k79_83_22

21. Purine-nucleoside phosphorylase (Inosine), EC 2.4.2.1, 2.4.2.15
   Inosine + Phosphate ⇌ Hypoxanthine + Alpha-D-Ribose 1-phosphate  (cytosol)
   Genes: k79_143_115

22. Hypoxanthine phosphoribosyltransferase (Hypoxanthine), EC 2.4.2.8
   Hypoxanthine + 5-Phospho-alpha-D-ribose 1-diphosphate → IMP + Diphosphate  (cytosol)
   Genes: k79_135_97 or k79_77_31

23. Purine-nucleoside phosphorylase (Deoxyinosine), EC 2.4.2.1, 2.4.2.4
   Deoxyinosine + Phosphate ⇌ 2-Deoxy-D-ribose 1-phosphate + Hypoxanthine  (cytosol)
   Genes: k79_143_115

24. Deoxyuridine phosphorylase, EC 2.4.2.1, 2.4.2.2, 2.4.2.3, 2.4.2.4
   Deoxyuridine + Phosphate ⇌ 2-Deoxy-D-ribose 1-phosphate + Uracil  (cytosol)
   Genes: k79_143_102 or k79_143_115

25. Purine-nucleoside phosphorylase (Deoxyadenosine), EC 2.4.2.1
   Deoxyadenosine + Phosphate ⇌ 2-Deoxy-D-ribose 1-phosphate + Adenine  (cytosol)
   Genes: k79_143_115

26. Purine-nucleoside phosphorylase (Deoxyguanosine), EC 2.4.2.1, 2.4.2.4
   Deoxyguanosine + Phosphate ⇌ 2-Deoxy-D-ribose 1-phosphate + Guanine  (cytosol)
   Genes: k79_143_115

27. Thymidine phosphorylase, EC 2.4.2.2, 2.4.2.4
   Phosphate + Thymidine ⇌ 2-Deoxy-D-ribose 1-phosphate + Thymine  (cytosol)
   Genes: k79_143_102

28. Guanine deaminase, EC 3.5.4.3
   Guanine + H2O + H+ → Ammonium + Xanthine  (cytosol)
   Genes: k79_100_69 or k79_63_27 or k79_70_16

29. Purine-nucleoside phosphorylase (Xanthosine), EC 2.4.2.-, 2.4.2.1
   Phosphate + Xanthosine ⇌ Alpha-D-Ribose 1-phosphate + Xanthine  (cytosol)
   Genes: k79_143_115

30. Purine-nucleoside phosphorylase (Adenosine), EC 2.4.2.1
   Adenosine + Phosphate ⇌ Adenine + Alpha-D-Ribose 1-phosphate  (cytosol)
   Genes: k79_143_115

31. Adenine deaminase, EC 3.5.4.2
   Adenine + H2O + H+ → Hypoxanthine + Ammonium  (cytosol)
   Genes: k79_109_28 or k79_63_26

32. Adenine phosphoribosyltransferase, EC 2.4.2.7, 2.4.2.8
   Adenine + 5-Phospho-alpha-D-ribose 1-diphosphate → AMP + Diphosphate  (cytosol)
   Genes: k79_143_146 or k79_77_31 or k79_77_97 or k79_83_37

33. Purine-nucleoside phosphorylase (Guanosine), EC 2.4.2.1, 2.4.2.15
   Guanosine + Phosphate ⇌ Guanine + Alpha-D-Ribose 1-phosphate  (cytosol)
   Genes: k79_143_115

34. Guanine phosphoribosyltransferase, EC 2.4.2.22, 2.4.2.7, 2.4.2.8
   Guanine + 5-Phospho-alpha-D-ribose 1-diphosphate → GMP + Diphosphate  (cytosol)
   Genes: k79_135_97 or k79_143_146 or k79_77_31 or k79_77_97

35. Guanylate kinase (GMP:ATP), EC 2.7.4.8
   ATP + GMP ⇌ ADP + GDP  (cytosol)
   Genes: k79_143_64

36. 5'-nucleotidase (GMP), EC 3.1.3.5
   GMP + H2O → Guanosine + Phosphate  (cytosol)
   Genes: k79_100_127 or k79_109_40 or k79_83_22

37. Pyrimidine-nucleoside phosphorylase (uracil), EC 2.4.2.2, 2.4.2.3
   Phosphate + Uridine ⇌ Alpha-D-Ribose 1-phosphate + Uracil  (cytosol)
   Genes: k79_143_102

38. Uracil phosphoribosyltransferase, EC 2.4.2.9
   5-Phospho-alpha-D-ribose 1-diphosphate + Uracil → Diphosphate + UMP  (cytosol)
   Genes: k79_135_97 or k79_152_61

39. 5'-nucleotidase (UMP), EC 3.1.3.5
   H2O + UMP → Phosphate + Uridine  (cytosol)
   Genes: k79_100_127 or k79_109_40 or k79_83_22

40. Uridine kinase  ATPUridine, EC 2.7.1.213, 2.7.1.48
   ATP + Uridine → ADP + H+ + UMP  (cytosol)
   Genes: k79_34_48

41. UMP kinase, EC 2.7.4.14, 2.7.4.22, 2.7.4.4
   ATP + UMP ⇌ ADP + UDP  (cytosol)
   Genes: k79_143_84 or k79_19_55 or (k79_143_84 and k79_19_55)

42. Uridine kinase (GTP:Uridine), EC 2.7.1.48
   GTP + Uridine → GDP + H+ + UMP  (cytosol)
   Genes: k79_34_48

43. Xanthine phosphoribosyltransferase, EC 2.4.2.22, 2.4.2.8
   5-Phospho-alpha-D-ribose 1-diphosphate + Xanthine → Diphosphate + Xanthosine 5'-phosphate  (cytosol)
   Genes: k79_135_97 or k79_77_31 or k79_83_37

44. 5'-nucleotidase (XMP), EC 3.1.3.5
   H2O + Xanthosine 5'-phosphate → Phosphate + Xanthosine  (cytosol)
   Genes: k79_100_127 or k79_109_40 or k79_83_22

45. Cytosine deaminase, EC 3.5.4.1
   Cytosine + H2O + H+ → Ammonium + Uracil  (cytosol)
   Genes: k79_70_16

46. Cytidylate kinase (CMP), EC 2.7.4.14, 2.7.4.25
   ATP + CMP ⇌ ADP + CDP  (cytosol)
   Genes: k79_143_84

47. Nucleoside-diphosphate kinase (ATP:CDP), EC 2.7.4.6
   ATP + CDP ⇌ ADP + CTP  (cytosol)
   Genes: k79_135_56 or k79_45_12

48. Nucleoside-triphosphatase (CTP), EC 3.6.1.15, 3.6.1.5
   CTP + H2O → CDP + H+ + Phosphate  (cytosol)
   Genes: k79_143_50 or k79_46_59

49. Pyruvate kinase(4), EC 2.7.1.40
   CDP + H+ + Phosphoenolpyruvate → CTP + Pyruvate  (cytosol)
   Genes: k79_45_12

50. Ribonucleoside triphosphate reductase  CTP, EC 1.17.4.2
   CTP + Reduced thioredoxin → DCTP + H2O + Oxidized thioredoxin  (cytosol)
   Genes: k79_128_62 or k79_138_38 or k79_36_9 or (k79_138_38 and k79_138_46)

51. DCTP deaminase, EC 3.5.4.13
   DCTP + H2O + H+ → DUTP + Ammonium  (cytosol)
   Genes: k79_70_16

52. Nucleoside-diphosphate kinase (ATP:dUDP), EC 2.7.4.6
   ATP + DUDP ⇌ ADP + DUTP  (cytosol)
   Genes: k79_135_56

53. Nucleoside-diphosphate kinase (ATP:dCDP), EC 2.7.4.6
   ATP + DCDP ⇌ ADP + DCTP  (cytosol)
   Genes: k79_135_56

54. Ribonucleoside-triphosphate reductase (CTP) (flavodoxin)
   CTP + Flavodoxin (reduced) - obsolete → DCTP + Flavodoxin (oxidized) - obsolete + H2O  (cytosol)
   Genes: k79_138_38 or (k79_138_38 and k79_138_46)

55. Ribonucleoside-diphosphate reductase (CDP), EC 1.17.4.1
   CDP + Reduced thioredoxin → DCDP + H2O + Oxidized thioredoxin  (cytosol)
   Genes: k79_128_62 or k79_19_59 or k79_36_9 or (k79_128_62 and k79_19_59) or (k79_19_58 and k79_19_59) or (k79_19_59 and k79_36_9)

56. Cytidylate kinase (dCMP), EC 2.7.4.13, 2.7.4.14, 2.7.4.25
   ATP + DCMP ⇌ ADP + DCDP  (cytosol)
   Genes: k79_143_84

57. Ribonucleoside-diphosphate reductase (CDP) (glutaredoxin)
   CDP + Glutaredoxin (reduced) → DCDP + Glutaredoxin (oxidized) + H2O  (cytosol)
   Genes: k79_19_59 or (k79_19_58 and k79_19_59)

58. Deoxyadenylate kinase, EC 2.7.4.11, 2.7.4.13, 2.7.4.3
   ATP + DAMP ⇌ ADP + DADP  (cytosol)
   Genes: k79_135_56

59. Nucleoside-diphosphate kinase (ATP:dADP), EC 2.7.4.6
   ATP + DADP ⇌ ADP + DATP  (cytosol)
   Genes: k79_135_56

60. DATP amine hydrolysis (spontaneous)
   DATP + H2O + H+ → DITP(4-) + Ammonium  (cytosol)
   Genes: none (spontaneous)

61. Nucleoside triphosphate pyrophosphorylase (ditp), EC 3.6.1.-, 3.6.1.66
   DITP(4-) + H2O → DIMP C10H12N4O7P + H+ + Diphosphate  (cytosol)
   Genes: k79_46_58

62. 5'-nucleotidase (dIMP)
   DIMP C10H12N4O7P + H2O → Deoxyinosine + Phosphate  (cytosol)
   Genes: k79_100_127

63. Diguanylate cyclase
   2 GTP → Cyclic diguanosine monophosphate + 2 Diphosphate  (cytosol)
   Genes: k79_128_10 or k79_27_3 or k79_27_8 or k79_77_121 or k79_83_41 or k79_88_52

64. GTP diphosphohydrolase, EC 3.6.1.5
   GTP + 2 H2O → GMP + 2 H+ + 2 Phosphate  (cytosol)
   Genes: k79_143_145

65. GTP amine hydrolysis (spontaneous)
   GTP + H2O + H+ → Ammonium + XTP  (cytosol)
   Genes: none (spontaneous)

66. Nucleoside triphosphate pyrophosphorylase (xtp), EC 3.6.1.-, 3.6.1.66
   H2O + XTP → H+ + Diphosphate + Xanthosine 5'-phosphate  (cytosol)
   Genes: k79_46_58

67. Guanylate cyclase, EC 4.6.1.1, 4.6.1.2
   GTP → 3',5'-Cyclic GMP + Diphosphate  (cytosol)
   Genes: k79_77_121 or k79_77_3 or k79_83_41 or k79_88_52

68. 3',5'-cyclic-nucleotide phosphodiesterase, EC 3.1.4.17, 3.1.4.35
   3',5'-Cyclic GMP + H2O → GMP + H+  (cytosol)
   Genes: k79_27_31 or k79_53_62 or k79_77_121 or k79_83_99

69. Linear diguanylate phosphodiesterase
   5-Phosphoguanylyl(3->5)guanosine + H2O → 2 GMP + H+  (cytosol)
   Genes: k79_77_121

70. Nucleoside-diphosphate kinase (ATP:GDP), EC 2.7.4.6
   ATP + GDP ⇌ ADP + GTP  (cytosol)
   Genes: k79_135_56 or k79_45_12

71. Nucleoside-diphosphate kinase (ATP:UDP), EC 2.7.4.6
   ATP + UDP ⇌ ADP + UTP  (cytosol)
   Genes: k79_135_56

72. Nucleoside triphosphate pyrophosphorylase (utp), EC 3.6.1.8, 3.6.1.9
   H2O + UTP → H+ + Diphosphate + UMP  (cytosol)
   Genes: k79_83_91

73. Ribonucleoside triphosphate reductase  UTP, EC 1.17.4.2
   Reduced thioredoxin + UTP → DUTP + H2O + Oxidized thioredoxin  (cytosol)
   Genes: k79_128_62 or k79_138_38 or k79_36_9 or (k79_138_38 and k79_138_46)

74. Ribonucleoside-triphosphate reductase (UTP) (flavodoxin)
   Flavodoxin (reduced) - obsolete + UTP → DUTP + Flavodoxin (oxidized) - obsolete + H2O  (cytosol)
   Genes: k79_138_38 or (k79_138_38 and k79_138_46)

75. Nicotinate-nucleotide adenylyltransferase, EC 2.7.7.1, 2.7.7.18
   ATP + H+ + Nicotinate D-ribonucleotide ⇌ Deamino-NAD+ + Diphosphate  (cytosol)
   Genes: k79_34_51

76. 5'-nucleotidase (dUMP), EC 3.1.3.5, 3.1.3.89
   DUMP + H2O → Deoxyuridine + Phosphate  (periplasm)
   Genes: k79_109_40

77. 5'-nucleotidase (UMP), EC 3.1.3.5
   H2O + UMP → Phosphate + Uridine  (periplasm)
   Genes: k79_109_40 or k79_19_92

78. 5'-nucleotidase (dCMP), EC 3.1.3.5, 3.1.3.89
   DCMP + H2O → Deoxycytidine + Phosphate  (cytosol)
   Genes: k79_100_127 or k79_109_40

79. Deoxycytidine deaminase, EC 3.5.4.5
   Deoxycytidine + H2O + H+ → Deoxyuridine + Ammonium  (cytosol)
   Genes: k79_46_101 or k79_70_16

80. Deoxyuridine kinase (ATP:Deoxyuridine), EC 2.7.1.145, 2.7.1.21
   ATP + Deoxyuridine → ADP + DUMP + H+  (cytosol)
   Genes: k79_77_130

81. 5'-nucleotidase (dUMP), EC 3.1.3.5, 3.1.3.89
   DUMP + H2O → Deoxyuridine + Phosphate  (cytosol)
   Genes: k79_100_127 or k79_109_40

82. Thymidylate synthase, EC 2.1.1.45
   DUMP + 5,10-Methylenetetrahydrofolate → 7,8-Dihydrofolate + DTMP  (cytosol)
   Genes: k79_143_108

83. DTMP kinase, EC 2.7.4.12, 2.7.4.13, 2.7.4.9
   ATP + DTMP ⇌ ADP + DTDP  (cytosol)
   Genes: k79_73_54

84. Nucleoside-diphosphate kinase (ATP:dTDP), EC 2.7.4.6
   ATP + DTDP ⇌ ADP + DTTP  (cytosol)
   Genes: k79_135_56

85. Nucleoside triphosphate pyrophosphorylase (dttp), EC 3.6.1.19, 3.6.1.9
   DTTP + H2O → DTMP + H+ + Diphosphate  (cytosol)
   Genes: k79_83_91

86. 5'-nucleotidase (dTMP), EC 3.1.3.35, 3.1.3.5, 3.1.3.89
   DTMP + H2O → Phosphate + Thymidine  (cytosol)
   Genes: k79_100_127 or k79_109_40

87. Thymidine kinase (ATP:thymidine), EC 2.7.1.145, 2.7.1.21
   ATP + Thymidine → ADP + DTMP + H+  (cytosol)
   Genes: k79_77_130

88. Uridylate kinase (dUMP), EC 2.7.4.13, 2.7.4.4, 2.7.4.9
   ATP + DUMP ⇌ ADP + DUDP  (cytosol)
   Genes: k79_143_84 or k79_19_55 or k79_73_54

89. 5'-nucleotidase (dCMP), EC 3.1.3.5, 3.1.3.89
   DCMP + H2O → Deoxycytidine + Phosphate  (periplasm)
   Genes: k79_109_40

90. 5'-nucleotidase (CMP), EC 3.1.3.5, 3.1.3.91
   CMP + H2O → Cytidine + Phosphate  (cytosol)
   Genes: k79_100_127 or k79_109_40 or k79_83_22

91. Cytidine deaminase, EC 3.5.4.5
   Cytidine + H2O + H+ → Ammonium + Uridine  (cytosol)
   Genes: k79_46_101

92. ATP:cytidine 5'-phosphotransferase, EC 2.7.1.213, 2.7.1.48
   ATP + Cytidine → ADP + CMP + H+  (cytosol)
   Genes: k79_34_48

93. Cytidine kinase (GTP), EC 2.7.1.213, 2.7.1.48
   Cytidine + GTP → CMP + GDP + H+  (cytosol)
   Genes: k79_34_48

94. 5'-nucleotidase (dTMP), EC 3.1.3.35, 3.1.3.5, 3.1.3.89
   DTMP + H2O → Phosphate + Thymidine  (periplasm)
   Genes: k79_109_40

95. 5'-nucleotidase (dAMP), EC 3.1.3.5, 3.1.3.89
   DAMP + H2O → Deoxyadenosine + Phosphate  (cytosol)
   Genes: k79_100_127 or k79_109_40 or k79_83_22

96. Deoxyadenosine deaminase, EC 3.5.4.4
   Deoxyadenosine + H2O + H+ → Deoxyinosine + Ammonium  (cytosol)
   Genes: k79_70_16

97. 5'-nucleotidase (dAMP), EC 3.1.3.5, 3.1.3.89
   DAMP + H2O → Deoxyadenosine + Phosphate  (periplasm)
   Genes: k79_109_40

98. 5'-nucleotidase (AMP), EC 3.1.3.5
   AMP + H2O → Adenosine + Phosphate  (cytosol)
   Genes: k79_100_127 or k79_105_20 or k79_109_40 or k79_83_22

99. Adenosine deaminase, EC 3.5.4.4
   Adenosine + H2O + H+ → Inosine + Ammonium  (cytosol)
   Genes: k79_63_27 or k79_70_16

100. Adenosine kinase, EC 2.7.1.20, 2.7.1.74
   Adenosine + ATP → ADP + AMP + H+  (cytosol)
   Genes: k79_135_56 or k79_70_19

101. Nucleoside-triphosphatase (GTP), EC 3.6.1.15, 3.6.1.5, 3.6.5.1, 3.6.5.2, 3.6.5.3, 3.6.5.4, 3.6.5.5, 3.6.5.6
   GTP + H2O → GDP + H+ + Phosphate  (cytosol)
   Genes: k79_135_32 or k79_143_50 or k79_27_35 or k79_46_66 or (k79_135_32 and k79_135_33 and k79_46_58)

102. Nucleoside triphosphate pyrophosphorylase (gtp), EC 3.6.1.-, 3.6.1.8, 3.6.1.9
   GTP + H2O → GMP + H+ + Diphosphate  (cytosol)
   Genes: k79_19_59 or k79_45_13

103. Pyruvate kinase(2), EC 2.7.1.40
   H+ + Phosphoenolpyruvate + UDP → Pyruvate + UTP  (cytosol)
   Genes: k79_45_12

104. Pyruvate kinase(3), EC 2.7.1.40
   GDP + H+ + Phosphoenolpyruvate → GTP + Pyruvate  (cytosol)
   Genes: k79_45_12

105. Ribonucleoside-diphosphate reductase (ADP), EC 1.17.4.1
   ADP + Reduced thioredoxin → DADP + H2O + Oxidized thioredoxin  (cytosol)
   Genes: k79_128_62 or k79_19_59 or k79_36_9 or (k79_128_62 and k79_19_59) or (k79_19_58 and k79_19_59) or (k79_19_59 and k79_36_9)

106. Ribonucleoside-diphosphate reductase (ADP) (glutaredoxin)
   ADP + Glutaredoxin (reduced) → DADP + Glutaredoxin (oxidized) + H2O  (cytosol)
   Genes: k79_19_59 or (k79_19_58 and k79_19_59)

107. Ribonucleoside-diphosphate reductase (GDP), EC 1.17.4.1
   GDP + Reduced thioredoxin → DGDP + H2O + Oxidized thioredoxin  (cytosol)
   Genes: k79_128_62 or k79_19_59 or k79_36_9 or (k79_128_62 and k79_19_59) or (k79_19_58 and k79_19_59) or (k79_19_59 and k79_36_9)

108. Deoxyguanylate kinase (dGMP:ATP), EC 2.7.4.12, 2.7.4.13, 2.7.4.8
   ATP + DGMP ⇌ ADP + DGDP  (cytosol)
   Genes: k79_143_64

109. Nucleoside-diphosphate kinase (ATP:dGDP), EC 2.7.4.6
   ATP + DGDP ⇌ ADP + DGTP  (cytosol)
   Genes: k79_135_56

110. Nucleoside triphosphate pyrophosphorylase (dgtp), EC 3.6.1.-, 3.6.1.19, 3.6.1.9
   DGTP + H2O → DGMP + H+ + Diphosphate  (cytosol)
   Genes: k79_45_13

111. 5'-nucleotidase (dGMP), EC 3.1.3.5, 3.1.3.89
   DGMP + H2O → Deoxyguanosine + Phosphate  (cytosol)
   Genes: k79_100_127 or k79_109_40 or k79_83_22

112. Ribonucleoside-diphosphate reductase (GDP) (glutaredoxin)
   GDP + Glutaredoxin (reduced) → DGDP + Glutaredoxin (oxidized) + H2O  (cytosol)
   Genes: k79_19_59 or (k79_19_58 and k79_19_59)

113. Ribonucleoside-diphosphate reductase (UDP), EC 1.17.4.1
   Reduced thioredoxin + UDP → DUDP + H2O + Oxidized thioredoxin  (cytosol)
   Genes: k79_128_62 or k79_19_59 or k79_36_9 or (k79_128_62 and k79_19_59) or (k79_19_58 and k79_19_59) or (k79_19_59 and k79_36_9)

114. Ribonucleoside-diphosphate reductase (UDP) (glutaredoxin)
   Glutaredoxin (reduced) + UDP → DUDP + Glutaredoxin (oxidized) + H2O  (cytosol)
   Genes: k79_19_59 or (k79_19_58 and k79_19_59)

115. Ribonucleoside triphosphate reductase  ATP, EC 1.17.4.2
   ATP + Reduced thioredoxin → DATP + H2O + Oxidized thioredoxin  (cytosol)
   Genes: k79_128_62 or k79_138_38 or k79_36_9 or (k79_138_38 and k79_138_46)

116. Ribonucleoside-triphosphate reductase (ATP) (flavodoxin)
   ATP + Flavodoxin (reduced) - obsolete → DATP + Flavodoxin (oxidized) - obsolete + H2O  (cytosol)
   Genes: k79_138_38 or (k79_138_38 and k79_138_46)

117. Ribonucleoside triphosphate reductase  GTP, EC 1.17.4.2
   GTP + Reduced thioredoxin → DGTP + H2O + Oxidized thioredoxin  (cytosol)
   Genes: k79_128_62 or k79_138_38 or k79_36_9 or (k79_138_38 and k79_138_46)

118. Ribonucleoside-triphosphate reductase (GTP) (flavodoxin)
   Flavodoxin (reduced) - obsolete + GTP → DGTP + Flavodoxin (oxidized) - obsolete + H2O  (cytosol)
   Genes: k79_138_38 or (k79_138_38 and k79_138_46)

Genes: k79_109_40, k79_19_92, k79_100_127, k79_63_27, k79_70_16, k79_109_28, k79_63_26, k79_135_56, k79_143_64, k79_82_4, k79_70_19, k79_109_77, k79_135_81, k79_143_146, k79_77_31, k79_77_97, k79_83_37, k79_27_18, k79_46_101, k79_34_48, k79_143_84, k79_128_10, k79_27_3, k79_27_8, k79_77_121, k79_83_41, k79_88_52, k79_73_54, k79_77_130, k79_143_102, k79_143_115, k79_143_145, k79_77_3, k79_100_69, k79_135_97, k79_45_12, k79_34_51, k79_83_22, k79_105_20, k79_143_50, k79_135_32, k79_27_35, k79_46_66, k79_135_33, k79_46_58, k79_46_59, k79_45_13, k79_19_59, k79_83_91, k79_53_62, k79_27_31, k79_83_99, k79_128_62, k79_36_9, k79_19_58, k79_138_38, k79_138_46, k79_143_108, k79_19_55, k79_152_61

Subsystem: Nucleotide Salvage Pathway